cholesterol degradation to androstenedione I (cholesterol oxidase) in an organism or community that the file does not name
Subsystem of L_lactis_NZ9000 (DriesClose/Validation-PaRMMoSaHN), a genome-scale metabolic model of an organism or community that the file does not name. It holds 23 reactions and 2 genes.

1. Succinyl-CoA:acetyl-CoA C-acyltransferase, EC 2.3.1.9, 2.3.1.16
   CoA + 3-Oxoadipyl-CoA -> Acetyl-CoA + Succinyl-CoA  (cytosol)
   Genes: KDHFCO_04870

2. acetyl-CoA:propanoyl-CoA 2-C-acetyltransferase, EC 2.3.1.9, 2.3.1.16
   Acetyl-CoA + Propionyl-CoA <-> CoA + 2-Methylacetoacetyl-CoA  (cytosol)
   Genes: KDHFCO_04870

3. butanoyl-CoA:acetyl-CoA C-butanoyltransferase, EC 2.3.1.9, 2.3.1.16
   Acetyl-CoA + Butyryl-CoA <-> CoA + 3-Oxohexanoyl-CoA  (cytosol)
   Genes: KDHFCO_04870

4. Octanoyl-CoA:acetyl-CoA C-acyltransferase, EC 2.3.1.9, 2.3.1.16
   Acetyl-CoA + Octanoyl-CoA <-> CoA + 3-Oxodecanoyl-CoA  (cytosol)
   Genes: KDHFCO_04870

5. myristoyl-CoA:acetylCoA C-myristoyltransferase, EC 2.3.1.9, 2.3.1.16
   Acetyl-CoA + Myristoyl-CoA <-> CoA + 3-Oxopalmitoyl-CoA  (cytosol)
   Genes: KDHFCO_04870

6. Decanoyl-CoA:acetyl-CoA C-acyltransferase, EC 2.3.1.9, 2.3.1.16
   Acetyl-CoA + Decanoyl-CoA <-> CoA + 3-Oxododecanoyl-CoA  (cytosol)
   Genes: KDHFCO_04870

7. Hexanoyl-CoA:acetyl-CoA C-acyltransferase, EC 2.3.1.9, 2.3.1.16
   Acetyl-CoA + Hexanoyl-CoA <-> CoA + 3-Oxooctanoyl-CoA  (cytosol)
   Genes: KDHFCO_04870

8. rxn03796, EC 2.3.1.9, 2.3.1.16
   CoA + Benzoyl acetyl-CoA <-> H+ + Acetyl-CoA + Benzoyl-CoA  (cytosol)
   Genes: KDHFCO_04870

9. Acyl-CoA:acetyl-CoA C-acyltransferase, EC 2.3.1.9, 2.3.1.16
   Acetyl-CoA + Acyl-CoA <-> CoA + 3-Oxoacyl-CoA  (cytosol)
   Genes: KDHFCO_04870

10. Lauroyl-CoA:acetyl-CoA C-acyltransferase, EC 2.3.1.9, 2.3.1.16
   Acetyl-CoA + Lauroyl-CoA <-> CoA + 3-Oxotetradecanoyl-CoA  (cytosol)
   Genes: KDHFCO_04870

11. rxn07681, EC 2.3.1.9, 2.3.1.16
   Acetyl-CoA + OPC6-CoA <-> CoA + 3-Oxo-OPC8-CoA  (cytosol)
   Genes: KDHFCO_04870

12. rxn07685, EC 2.3.1.9, 2.3.1.16
   Acetyl-CoA + OPC4-CoA <-> CoA + 3-Oxo-OPC6-CoA  (cytosol)
   Genes: KDHFCO_04870

13. rxn07689, EC 2.3.1.9, 2.3.1.16
   Acetyl-CoA + (+)-7-Isojasmonic acid CoA <-> CoA + 3-Oxo-OPC4-CoA  (cytosol)
   Genes: KDHFCO_04870

14. rxn07727, EC 2.3.1.9, 2.3.1.16
   Acetyl-CoA + (4Z,7Z,10Z,13Z,16Z,19Z)-Docosahexaenoyl-CoA <-> CoA + (6Z,9Z,12Z,15Z,18Z,21Z)-3-Oxotetracosahexa-6,9,12,15,18,21-enoyl-CoA  (cytosol)
   Genes: KDHFCO_04870

15. rxn07743, EC 2.3.1.9, 2.3.1.16
   Acetyl-CoA + (4Z,7Z,10Z,13Z,16Z)-Docosapentaenoyl-CoA <-> CoA + (6Z,9Z,12Z,15Z,18Z)-3-Oxotetracosapenta-6,9,12,15,18-enoyl-CoA  (cytosol)
   Genes: KDHFCO_04870

16. 7-methyl-3-oxo-6-octenoyl-CoA:acetyl-CoA C-acyltransferase, EC 2.3.1.9, 2.3.1.16
   CoA + 7-Methyl-3-oxo-6-octenoyl-CoA <-> Acetyl-CoA + 5-Methylhex-4-enoyl-CoA  (cytosol)
   Genes: KDHFCO_04870

17. 3-methylcrotonyl-CoA:acetyl-CoA C-acyltransferase, EC 2.3.1.9, 2.3.1.16
   CoA + 5-Methyl-3-oxo-4-hexenoyl-CoA <-> H+ + Acetyl-CoA + Dimethylacryloyl-CoA  (cytosol)
   Genes: KDHFCO_04870

18. 3-ketoacyl-CoA thiolase, EC 2.3.1.9, 2.3.1.16
   CoA + 3-Oxostearoyl-CoA -> H+ + Acetyl-CoA + Palmitoyl-CoA  (cytosol)
   Genes: KDHFCO_04870

19. 3-Hydroxy-2-methylpropanoate:NAD+ oxidoreductase, EC 1.1.1.31
   NAD + (2R)-3-hydroxy-2-methylpropanoate <-> H+ + NADH + (2S)-2-methyl-3-oxopropanoate  (cytosol)
   Genes: KDHFCO_12975

20. 3alpha,7alpha,12alpha-trihydroxy-5beta-cholanoyl-CoA:propanoyl-CoA C-acyltransferase, EC 2.3.1.176, 2.3.1.154
   Propionyl-CoA + Choloyl-CoA <-> CoA + 3alpha,7alpha,12alpha-Trihydroxy-5beta-24-oxocholestanoyl-CoA  (cytosol)

21. acetyl-CoA C-acyltransferase, putative / 3-ketoacyl-CoA thiolase, putative, EC 2.3.1.9, 2.3.1.16
   CoA + 3alpha,7alpha-Dihydroxy-5beta-24-oxocholestanoyl-CoA -> Propionyl-CoA + Chenodeoxyglycocholoyl-CoA  (cytosol)
   Genes: KDHFCO_04870

22. 4,8,12-Trimethyltridecanoyl-CoA:propanoyl-CoA C2-4,8,12-trimethyltridecanoyltransferase, EC 2.3.1.176, 2.3.1.154
   Propionyl-CoA + 4,8,12-Trimethyltridecanoyl-CoA <-> CoA + 3-Oxopristanoyl-CoA  (cytosol)

23. Propanoyl-CoA:acetyl-CoA C-acyltransferase, EC 2.3.1.176, 2.3.1.154
   Propionyl-CoA + Chenodeoxycholoyl-CoA <-> CoA + 3alpha,7alpha-Dihydroxy-5beta-24-oxocholestanoyl-CoA  (cytosol)